Parageobacillus_toebii_MAG_03__testmultiplegenomes_RAST_fbamodel_SEED_model (TheMEMOLab/SalmonMicrobialGenomeAtlas_SMGA): Glycine, serine and threonine metabolism
Organism: Parageobacillus toebii
22 reactions and 31 genes.
The model file names no subsystems; reactions are grouped by the subsystem or pathway that their identifiers have in BiGG, VMH, KEGG or MetaCyc, so a group may be only a fragment of its pathway.

reaction | equation | compartment | EC | gene rule | PMID
ATP:L-aspartate 4-phosphotransferase | ATP + L-Aspartate <-> ADP + 4-Phospho-L-aspartate | cytosol_0 | 2.7.2.4 | Parageobacillus_toebii_MAG_03__testmultiplegenomes.RAST.CDS.2454 or Parageobacillus_toebii_MAG_03__testmultiplegenomes.RAST.CDS.528 or Parageobacillus_toebii_MAG_03__testmultiplegenomes.RAST.CDS.3255 | -
L-Aspartate-4-semialdehyde:NADP+ oxidoreductase (phosphorylating) | NADPH + H+ + 4-Phospho-L-aspartate -> NADP + Phosphate + L-Aspartate4-semialdehyde | cytosol_0 | 1.2.1.11 | Parageobacillus_toebii_MAG_03__testmultiplegenomes.RAST.CDS.2453 | -
L-Homoserine:NAD+ oxidoreductase | NAD + L-Homoserine <-> NADH + H+ + L-Aspartate4-semialdehyde | cytosol_0 | 1.1.1.3 | Parageobacillus_toebii_MAG_03__testmultiplegenomes.RAST.CDS.3214 | -
L-Homoserine:NADP+ oxidoreductase | NADP + L-Homoserine <-> NADPH + H+ + L-Aspartate4-semialdehyde | cytosol_0 | 1.1.1.3 | Parageobacillus_toebii_MAG_03__testmultiplegenomes.RAST.CDS.3214 | -
ATP:(R)-glycerate 3-phosphotransferase | ATP + Glycerate -> ADP + H+ + 3-Phosphoglycerate | cytosol_0 | 2.7.1.31 | Parageobacillus_toebii_MAG_03__testmultiplegenomes.RAST.CDS.2103 | -
3-Phospho-D-glycerate:NAD+ 2-oxidoreductase | NAD + 3-Phosphoglycerate <-> NADH + H+ + 3-Phosphonooxypyruvate | cytosol_0 | 1.1.1.95 | Parageobacillus_toebii_MAG_03__testmultiplegenomes.RAST.CDS.3119 or Parageobacillus_toebii_MAG_03__testmultiplegenomes.RAST.CDS.1978 or Parageobacillus_toebii_MAG_03__testmultiplegenomes.RAST.CDS.103 | -
3-Phosphoserine:2-oxoglutarate aminotransferase | 2-Oxoglutarate + phosphoserine <-> L-Glutamate + 3-Phosphonooxypyruvate | cytosol_0 | 2.6.1.52 | Parageobacillus_toebii_MAG_03__testmultiplegenomes.RAST.CDS.2966 | -
glycine oxygen oxidoreductase deaminating | H2O + O2 + Glycine -> NH3 + H2O2 + Glyoxalate | cytosol_0 | 1.4.3.19, 1.4.3.2, 1.4.3.3 | Parageobacillus_toebii_MAG_03__testmultiplegenomes.RAST.CDS.853 | -
D-Glycerate:NADP+ 2-oxidoreductase | NADP + Glycerate <-> NADPH + H+ + Hydroxypyruvate | cytosol_0 | 1.1.1.79, 1.1.1.81 | Parageobacillus_toebii_MAG_03__testmultiplegenomes.RAST.CDS.3213 | -
D Glycerate NAD plus 2 oxidoreductase | NAD + Glycerate <-> NADH + H+ + Hydroxypyruvate | cytosol_0 | 1.1.1.26, 1.1.1.29, 1.1.1.81 | Parageobacillus_toebii_MAG_03__testmultiplegenomes.RAST.CDS.3213 | -
ATP:L-homoserine O-phosphotransferase | ATP + L-Homoserine -> ADP + H+ + O-Phospho-L-homoserine | cytosol_0 | 2.7.1.39 | Parageobacillus_toebii_MAG_03__testmultiplegenomes.RAST.CDS.3216 | -
O phospho L homoserine phosphate lyase adding waterL threonine forming | H2O + O-Phospho-L-homoserine -> Phosphate + L-Threonine | cytosol_0 | 4.2.3.1, 4.2.99.2 | Parageobacillus_toebii_MAG_03__testmultiplegenomes.RAST.CDS.3215 | -
L threonine ammonia lyase 2 oxobutanoate forming | L-Threonine -> NH3 + 2-Oxobutyrate | cytosol_0 | 4.3.1.19 | Parageobacillus_toebii_MAG_03__testmultiplegenomes.RAST.CDS.2504 or Parageobacillus_toebii_MAG_03__testmultiplegenomes.RAST.CDS.1726 | -
glycine lipoylprotein oxidoreductase decarboxylating and acceptor aminomethylating | Glycine + H+ + Lipoylprotein -> CO2 + S-Aminomethyldihydrolipoylprotein | cytosol_0 | 1.4.4.2 | Parageobacillus_toebii_MAG_03__testmultiplegenomes.RAST.CDS.2765 or Parageobacillus_toebii_MAG_03__testmultiplegenomes.RAST.CDS.2764 | -
S aminomethyldihydrolipoylprotein 6S tetrahydrofolate aminomethyltransferase ammonia forming | Tetrahydrofolate + S-Aminomethyldihydrolipoylprotein -> NH3 + 5-10-Methylenetetrahydrofolate + Dihydrolipolprotein | cytosol_0 | 2.1.2.10 | Parageobacillus_toebii_MAG_03__testmultiplegenomes.RAST.CDS.2598 and Parageobacillus_toebii_MAG_03__testmultiplegenomes.RAST.CDS.2763 | -
5,10-Methylenetetrahydrofolate:glycine hydroxymethyltransferase | H2O + Glycine + 5-10-Methylenetetrahydrofolate <-> L-Serine + Tetrahydrofolate | cytosol_0 | 2.1.2.1 | Parageobacillus_toebii_MAG_03__testmultiplegenomes.RAST.CDS.1063 | -
L-serine ammonia-lyase | L-Serine -> NH3 + Pyruvate | cytosol_0 | 4.2.1.13, 4.3.1.17, 4.3.1.19 | (Parageobacillus_toebii_MAG_03__testmultiplegenomes.RAST.CDS.2703 and Parageobacillus_toebii_MAG_03__testmultiplegenomes.RAST.CDS.2704) or Parageobacillus_toebii_MAG_03__testmultiplegenomes.RAST.CDS.2504 or Parageobacillus_toebii_MAG_03__testmultiplegenomes.RAST.CDS.1726 | -
L serine hydro lyase adding 1 C indol 3 ylglycerol 3 phosphate L tryptophan and glyceraldehyde 3 phosphate forming | L-Serine + Indoleglycerol phosphate -> H2O + L-Tryptophan + Glyceraldehyde3-phosphate | cytosol_0 | 4.2.1.20 | Parageobacillus_toebii_MAG_03__testmultiplegenomes.RAST.CDS.172 and Parageobacillus_toebii_MAG_03__testmultiplegenomes.RAST.CDS.173 | -
L serine hydro lyase adding homocysteine L cystathionine forming | L-Serine + Homocysteine <-> H2O + (2R)-2-azaniumyl-4-{[(2R)-2-azaniumyl-2-carboxylatoethyl]sulfanyl}butanoate | cytosol_0 | 4.2.1.22 | Parageobacillus_toebii_MAG_03__testmultiplegenomes.RAST.CDS.1553 | -
L cystathionine cysteine lyase deaminating 2 oxobutanoate forming | H2O + Cystathionine -> NH3 + L-Cysteine + 2-Oxobutyrate | cytosol_0 | 4.4.1.1 | Parageobacillus_toebii_MAG_03__testmultiplegenomes.RAST.CDS.1552 or Parageobacillus_toebii_MAG_03__testmultiplegenomes.RAST.CDS.208 | -
choline dehydrogenase | NAD + Choline <-> NADH + H+ + Betaine aldehyde | cytosol_0 | 1.1.1.1 | Parageobacillus_toebii_MAG_03__testmultiplegenomes.RAST.CDS.1073 or Parageobacillus_toebii_MAG_03__testmultiplegenomes.RAST.CDS.2661 or Parageobacillus_toebii_MAG_03__testmultiplegenomes.RAST.CDS.3186 | -
Succinyl-CoA:glycine C-succinyl-transferase(decarboxylating) | H+ + Glycine + Succinyl-CoA -> 5-Aminolevulinate + CoA + CO2 | cytosol_0 | 2.3.1.37 | unknown gene | -

Genes: Parageobacillus_toebii_MAG_03__testmultiplegenomes.RAST.CDS.2703, Parageobacillus_toebii_MAG_03__testmultiplegenomes.RAST.CDS.2704, Parageobacillus_toebii_MAG_03__testmultiplegenomes.RAST.CDS.2504, Parageobacillus_toebii_MAG_03__testmultiplegenomes.RAST.CDS.1726, Parageobacillus_toebii_MAG_03__testmultiplegenomes.RAST.CDS.2454, Parageobacillus_toebii_MAG_03__testmultiplegenomes.RAST.CDS.528, Parageobacillus_toebii_MAG_03__testmultiplegenomes.RAST.CDS.3255, Parageobacillus_toebii_MAG_03__testmultiplegenomes.RAST.CDS.2103, Parageobacillus_toebii_MAG_03__testmultiplegenomes.RAST.CDS.1063, Parageobacillus_toebii_MAG_03__testmultiplegenomes.RAST.CDS.853, Parageobacillus_toebii_MAG_03__testmultiplegenomes.RAST.CDS.3214, Parageobacillus_toebii_MAG_03__testmultiplegenomes.RAST.CDS.2453, Parageobacillus_toebii_MAG_03__testmultiplegenomes.RAST.CDS.3213, Parageobacillus_toebii_MAG_03__testmultiplegenomes.RAST.CDS.3216, Parageobacillus_toebii_MAG_03__testmultiplegenomes.RAST.CDS.3215, Parageobacillus_toebii_MAG_03__testmultiplegenomes.RAST.CDS.2765, Parageobacillus_toebii_MAG_03__testmultiplegenomes.RAST.CDS.2764, Parageobacillus_toebii_MAG_03__testmultiplegenomes.RAST.CDS.3119, Parageobacillus_toebii_MAG_03__testmultiplegenomes.RAST.CDS.1978, Parageobacillus_toebii_MAG_03__testmultiplegenomes.RAST.CDS.103, Parageobacillus_toebii_MAG_03__testmultiplegenomes.RAST.CDS.2598, Parageobacillus_toebii_MAG_03__testmultiplegenomes.RAST.CDS.2763, Parageobacillus_toebii_MAG_03__testmultiplegenomes.RAST.CDS.1552, Parageobacillus_toebii_MAG_03__testmultiplegenomes.RAST.CDS.208, Parageobacillus_toebii_MAG_03__testmultiplegenomes.RAST.CDS.1073, Parageobacillus_toebii_MAG_03__testmultiplegenomes.RAST.CDS.2661, Parageobacillus_toebii_MAG_03__testmultiplegenomes.RAST.CDS.3186, Parageobacillus_toebii_MAG_03__testmultiplegenomes.RAST.CDS.172, Parageobacillus_toebii_MAG_03__testmultiplegenomes.RAST.CDS.173, Parageobacillus_toebii_MAG_03__testmultiplegenomes.RAST.CDS.2966, Parageobacillus_toebii_MAG_03__testmultiplegenomes.RAST.CDS.1553